Alanine, aspartate and glutamate metabolism - Hymenobacter sp. BT18
KEGG pathway hrs00250
Organism: Hymenobacter sp. BT18 (Prokaryotes > Bacteria > Bacteroidota > Hymenobacter)
Derived from the reference map by orthology, which does not show that the pathway is active here.
Class: Metabolism > Amino acid metabolism

Reactions
- Succinate semialdehyde => Succinate. Succinate semialdehyde + NAD+ + H2O <=> Succinate + NADH + H+ (R00713, EC 1.2.1.16). Catalysed by succinate-semialdehyde dehydrogenase / glutarate-semialdehyde dehydrogenase: HER32_18990.
- Succinate semialdehyde => Succinate. Succinate semialdehyde + NADP+ + H2O <=> Succinate + NADPH + H+ (R00714, EC 1.2.1.16, 1.2.1.79). Catalysed by succinate-semialdehyde dehydrogenase / glutarate-semialdehyde dehydrogenase: HER32_18990.
- L-Glutamate <=> Ammonia + 2-Oxoglutarate. L-Glutamate + NAD+ + H2O <=> 2-Oxoglutarate + Ammonia + NADH + H+ (R00243, EC 1.4.1.3). Catalysed by glutamate dehydrogenase (NAD(P)+): HER32_09730.
- L-Glutamate <=> Ammonia + 2-Oxoglutarate. L-Glutamate + NADP+ + H2O <=> 2-Oxoglutarate + Ammonia + NADPH + H+ (R00248, EC 1.4.1.13, 1.4.1.3). Catalysed by glutamate dehydrogenase (NAD(P)+): HER32_09730; glutamate synthase (NADPH) large chain: gltB (HER32_02640); glutamate synthase (NADPH) small chain: HER32_02645.
- L-Glutamine + 2-Oxoglutarate => L-Glutamate. 2 L-Glutamate + NADP+ <=> L-Glutamine + 2-Oxoglutarate + NADPH + H+ (R00114, EC 1.4.1.13). Catalysed by glutamate synthase (NADPH) large chain: gltB; glutamate synthase (NADPH) small chain: HER32_02645.
- L-Glutamate => L-Glutamine. ATP + L-Glutamate + Ammonia <=> ADP + Orthophosphate + L-Glutamine (R00253, EC 6.3.1.2). Catalysed by glutamine synthetase: HER32_01440.
- L-Glutamine => Ammonia + L-Glutamate. L-Glutamine + H2O <=> L-Glutamate + Ammonia (R00256, EC 3.5.1.2, 6.3.5.5). Catalysed by carbamoyl-phosphate synthase large subunit: carB (HER32_16435), carB (HER32_00470); carbamoyl-phosphate synthase small subunit: carA (HER32_16430), carA (HER32_00475); phosphoribosylformylglycinamidine synthase subunit PurQ / glutaminase: HER32_11745.
- L-Glutamine => Carbamoyl phosphate. 2 ATP + L-Glutamine + HCO3- + H2O <=> 2 ADP + Orthophosphate + L-Glutamate + Carbamoyl phosphate (R00575, EC 6.3.5.5). Catalysed by carbamoyl-phosphate synthase large subunit: carB; carbamoyl-phosphate synthase small subunit: carA.
- 2-Oxoglutaramate => 2-Oxoglutarate. 2-Oxoglutaramate + H2O <=> 2-Oxoglutarate + Ammonia (R00269, EC 3.5.1.3). Catalysed by omega-amidase: HER32_12140.
- L-Glutamine => D-Glucosamine 6-phosphate. L-Glutamine + D-Fructose 6-phosphate <=> L-Glutamate + D-Glucosamine 6-phosphate (R00768, EC 2.6.1.16). Catalysed by glutamine---fructose-6-phosphate transaminase (isomerizing): glmS (HER32_10105).
- L-Glutamine => 5-Phosphoribosylamine. 5-Phosphoribosylamine + Diphosphate + L-Glutamate <=> L-Glutamine + 5-Phospho-alpha-D-ribose 1-diphosphate + H2O (R01072, EC 2.4.2.14). Catalysed by amidophosphoribosyltransferase: purF (HER32_11775).
- (S)-1-Pyrroline-5-carboxylate <=> L-Glutamate. (S)-1-Pyrroline-5-carboxylate + NAD+ + 2 H2O <=> L-Glutamate + NADH + H+ (R00707, EC 1.2.1.88). Catalysed by 1-pyrroline-5-carboxylate dehydrogenase: pruA (HER32_13805).
- (S)-1-Pyrroline-5-carboxylate <=> L-Glutamate. (S)-1-Pyrroline-5-carboxylate + NADP+ + 2 H2O <=> L-Glutamate + NADPH + H+ (R00708, EC 1.2.1.88). Catalysed by 1-pyrroline-5-carboxylate dehydrogenase: pruA.
- Pyruvate => L-Alanine. L-Alanine + NAD+ + H2O <=> Pyruvate + Ammonia + NADH + H+ (R00396, EC 1.4.1.1). Catalysed by alanine dehydrogenase: ald (HER32_17965), HER32_19540.
- 2-Oxosuccinamate => Oxaloacetate. 2-Oxosuccinamate + H2O <=> Oxaloacetate + Ammonia (R00348, EC 3.5.1.3). Catalysed by omega-amidase: HER32_12140.
- L-Aspartate <=> Oxaloacetate. L-Aspartate + 2-Oxoglutarate <=> Oxaloacetate + L-Glutamate (R00355, EC 2.6.1.1). Catalysed by aspartate aminotransferase: HER32_14150, HER32_16245, HER32_19530, HER32_03820.
- L-Asparagine => L-Aspartate. L-Asparagine + H2O <=> L-Aspartate + Ammonia (R00485, EC 3.5.1.1). Catalysed by L-asparaginase: HER32_17875; L-asparaginase / beta-aspartyl-peptidase: HER32_01220, HER32_01840, HER32_06460.
- L-Aspartate => Fumarate. L-Aspartate <=> Fumarate + Ammonia (R00490, EC 4.3.1.1). Catalysed by aspartate ammonia-lyase: aspA (HER32_00755).
- L-Aspartate <=> D-Aspartate (R00491, EC 5.1.1.13). Catalysed by aspartate racemase: HER32_16550.
- L-Aspartate <=> L-Asparagine. ATP + L-Aspartate + L-Glutamine + H2O <=> AMP + Diphosphate + L-Asparagine + L-Glutamate (R00578, EC 6.3.5.4). Catalysed by asparagine synthase (glutamine-hydrolysing): asnB (HER32_15525).
- L-Aspartate => N6-(1,2-Dicarboxyethyl)-AMP. GTP + IMP + L-Aspartate <=> GDP + Orthophosphate + N6-(1,2-Dicarboxyethyl)-AMP (R01135, EC 6.3.4.4). Catalysed by adenylosuccinate synthase: HER32_05185.
- N6-(1,2-Dicarboxyethyl)-AMP => Fumarate. N6-(1,2-Dicarboxyethyl)-AMP <=> Fumarate + AMP (R01083, EC 4.3.2.2). Catalysed by adenylosuccinate lyase: purB (HER32_05085).
- L-Aspartate => N-Carbamoyl-L-aspartate. Carbamoyl phosphate + L-Aspartate <=> Orthophosphate + N-Carbamoyl-L-aspartate (R01397, EC 2.1.3.2). Catalysed by aspartate carbamoyltransferase catalytic subunit: HER32_00495.
- L-Aspartate => N-(L-Arginino)succinate. ATP + L-Citrulline + L-Aspartate <=> AMP + Diphosphate + N-(L-Arginino)succinate (R01954, EC 6.3.4.5). Catalysed by argininosuccinate synthase: argG (HER32_16415).
- N-(L-Arginino)succinate => Fumarate. N-(L-Arginino)succinate <=> Fumarate + L-Arginine (R01086, EC 4.3.2.1). Catalysed by argininosuccinate lyase: argH (HER32_16395).
